2872_or_mb1_mdr_rdr_dp_mb2_lib_bz_fix (JorgeAEP/JorgeEspejel_MasterThesis): Membrane Metabolism
Organism: an organism or community that the file does not name
11 reactions and 4 genes.
The model file names no subsystems; reactions are grouped by the subsystem or pathway that their identifiers have in BiGG, VMH, KEGG or MetaCyc, so a group may be only a fragment of its pathway.

1. FASm220
   3 H+ + (S)-Methylmalonyl-CoA + 2 NADPH + Arachidic acid => CO2 + CoA + H2O + 2 NADP+ + Methyl behenic acid  (cytosol)

2. FASm240
   3 H+ + Methyl behenic acid + (S)-Methylmalonyl-CoA + 2 NADPH => CO2 + CoA + Dimethyl lignoceric acid + H2O + 2 NADP+  (cytosol)

3. FASm260
   Dimethyl lignoceric acid + 3 H+ + (S)-Methylmalonyl-CoA + 2 NADPH => CO2 + CoA + H2O + 2 NADP+ + Tri-methyl hexacosanoate  (cytosol)

4. FASm280
   3 H+ + (S)-Methylmalonyl-CoA + 2 NADPH + Tri-methyl hexacosanoate => CO2 + CoA + H2O + 2 NADP+ + Tetra-methyl octacosanoate  (cytosol)

5. PDIMAS
   2 H+ + 2 Tetra-methyl octacosanoate + Phthiocerol A => 2 H2O + Phthiocerol dimycocerosate A (Mtb)  (cytosol)

6. MCBTS3
   ATP + 2 L-Lysine + 2 NADP+ + 3.5 O2 + Octanoyl-CoA (n-C8:0CoA) + L-Serine + Salicylate + (R)-3-Hydroxybutanoate => ADP + CO2 + CoA + 2 H+ + 5 H2O + 2 NADPH + Phosphate + Carboxymycobactin T (R=8 carbon, final carbon is carboxyl group)  (cytosol)
   Genes: JOKHFD_01166 and JOKHFD_01668

7. ARACHTA
   Acyl carrier protein + Arachidyl coenzyme A <=> CoA + Eicosanoyl-ACP (n-C20:0)  (cytosol)

8. PREPTHS
   14 H+ + 2 Malonyl CoA + 2 (S)-Methylmalonyl-CoA + 10 NADPH + Eicosanoyl-ACP (n-C20:0) => 2 CO2 + 4 CoA + 5 H2O + 10 NADP+ + Phthiocerol precursor bound ACP  (cytosol)

9. PREPHACPH
   H2O + Phthiocerol precursor bound ACP => Acyl carrier protein + H+ + Phthiocerol precursor  (cytosol)

10. PHTHDLS
   H+ + Phthiocerol precursor => CO2 + Phthiodolone  (cytosol)

11. PHTHS
   S-Adenosyl-L-methionine + NADPH + Phthiodolone => S-Adenosyl-L-homocysteine + NADP+ + Phthiocerol A  (cytosol)
   Genes: JOKHFD_01438 and JOKHFD_01946

Genes: JOKHFD_01166, JOKHFD_01668, JOKHFD_01438, JOKHFD_01946